# Nucleotide metabolism - Nitratidesulfovibrio liaohensis
KEGG pathway clih01232
Organism: Nitratidesulfovibrio liaohensis (Prokaryotes > Bacteria > Thermodesulfobacteriota > Nitratidesulfovibrio)
Derived from the reference map by orthology, which does not show that the pathway is active here.
Only part of this genome's gene assignments is listed here.
Class: Pathway map

Guanine ribonucleotide biosynthesis, IMP => GDP,GTP (module M00050, complete in this genome)
1. IMP => Xanthosine 5'-phosphate. IMP + NAD+ + H2O <=> Xanthosine 5'-phosphate + NADH + H+ (R01130, EC 1.1.1.205). Catalysed by IMP dehydrogenase: guaB (KPS_003582).
2. Xanthosine 5'-phosphate => GMP. ATP + Xanthosine 5'-phosphate + Ammonia <=> AMP + Diphosphate + GMP (R01230, EC 6.3.5.2). Catalysed by GMP synthase (glutamine-hydrolysing): guaA (KPS_003581). Alternatively: ATP + Xanthosine 5'-phosphate + L-Glutamine + H2O <=> AMP + Diphosphate + GMP + L-Glutamate (R01231, EC 6.3.5.2). Catalysed by GMP synthase (glutamine-hydrolysing): guaA.
3. GMP <=> GDP. ATP + GMP <=> ADP + GDP (R00332, EC 2.7.4.8). Catalysed by guanylate kinase: gmk (KPS_001407).
4. GDP <=> GTP. ATP + GDP <=> ADP + GTP (R00330, EC 2.7.4.6). Catalysed by nucleoside-diphosphate kinase: ndk (KPS_003617).

Pyrimidine ribonucleotide biosynthesis, UMP => UDP/UTP,CDP/CTP (module M00052, complete in this genome)
1. UMP <=> UDP. ATP + UMP <=> ADP + UDP (R00158, EC 2.7.4.22). Catalysed by uridylate kinase: pyrH (KPS_003365).
2. UDP <=> UTP. ATP + UDP <=> ADP + UTP (R00156, EC 2.7.4.6). Catalysed by nucleoside-diphosphate kinase: ndk.
3. UTP => CTP. ATP + UTP + Ammonia <=> ADP + Orthophosphate + CTP (R00571, EC 6.3.4.2). Catalysed by CTP synthase: KPS_000552. Alternatively: ATP + UTP + L-Glutamine + H2O <=> ADP + Orthophosphate + CTP + L-Glutamate (R00573, EC 6.3.4.2). Catalysed by CTP synthase: KPS_000552.
4. CTP <=> CDP. ATP + CDP <=> ADP + CTP (R00570, EC 2.7.4.6). Catalysed by nucleoside-diphosphate kinase: ndk.

Adenine ribonucleotide biosynthesis, IMP => ADP,ATP (module M00049, complete in this genome)
1. IMP => N6-(1,2-Dicarboxyethyl)-AMP. GTP + IMP + L-Aspartate <=> GDP + Orthophosphate + N6-(1,2-Dicarboxyethyl)-AMP (R01135, EC 6.3.4.4). Catalysed by adenylosuccinate synthase: KPS_002182.
2. N6-(1,2-Dicarboxyethyl)-AMP => AMP. N6-(1,2-Dicarboxyethyl)-AMP <=> Fumarate + AMP (R01083, EC 4.3.2.2). Catalysed by adenylosuccinate lyase: purB (KPS_001751).
3. AMP <=> ADP. ATP + AMP <=> 2 ADP (R00127, EC 2.7.4.3). Catalysed by adenylate kinase: KPS_000395.
4. ADP <=> ATP. ATP + NDP <=> ADP + Nucleoside triphosphate (R00331, EC 2.7.4.6). Catalysed by nucleoside-diphosphate kinase: ndk.

Deoxyribonucleotide biosynthesis, ADP/GDP/CDP/UDP => dATP/dGTP/dCTP/dUTP (module M00053, partly present)
1. ADP => dADP. dADP + Thioredoxin disulfide + H2O <=> Thioredoxin + ADP (R02017, EC 1.17.4.1). Catalysed by ribonucleoside-diphosphate reductase alpha chain: KPS_002270.
2. dADP <=> dATP. ATP + dADP <=> ADP + dATP (R01137, EC 2.7.4.6). Catalysed by nucleoside-diphosphate kinase: ndk.
3. New starting compound: GDP => dGDP. dGDP + Thioredoxin disulfide + H2O <=> GDP + Thioredoxin (R02019, EC 1.17.4.1). Catalysed by ribonucleoside-diphosphate reductase alpha chain: KPS_002270.
4. dGDP <=> dGTP. ATP + dGDP <=> ADP + dGTP (R01857, EC 2.7.4.6). Catalysed by nucleoside-diphosphate kinase: ndk.
5. New starting compound: CDP => dCDP. dCDP + Thioredoxin disulfide + H2O <=> Thioredoxin + CDP (R02024, EC 1.17.4.1). Catalysed by ribonucleoside-diphosphate reductase alpha chain: KPS_002270.
6. dCDP <=> dCTP. ATP + dCDP <=> ADP + dCTP (R02326, EC 2.7.4.6). Catalysed by nucleoside-diphosphate kinase: ndk.
7. New starting compound: UDP <=> dUDP. dUDP + Thioredoxin disulfide + H2O <=> Thioredoxin + UDP (R02018, EC 1.17.4.1). Catalysed by ribonucleoside-diphosphate reductase alpha chain: KPS_002270.
8. dUDP <=> dUTP. ATP + dUDP <=> ADP + dUTP (R02331, EC 2.7.4.6). Catalysed by nucleoside-diphosphate kinase: ndk.

Pyrimidine deoxyribonucleotide biosynthesis, UDP => dTTP (module M00938, partly present)
1. UDP <=> dUDP. Reaction R02018 (KPS_002270), as in step 7 of module M00053.
2. dUDP <=> dUTP. Reaction R02331 (ndk), as in step 8 of module M00053.
3. dUTP => dUMP. dUTP + H2O <=> dUMP + Diphosphate (R02100, EC 3.6.1.23). Catalysed by dUTP diphosphatase: dut (KPS_003605).
4. dUMP => dTMP. 5,10-Methylenetetrahydrofolate + dUMP + NADPH + H+ <=> Tetrahydrofolate + dTMP + NADP+ (R06613, EC 2.1.1.148). Catalysed by thymidylate synthase (FAD): thyX (KPS_003663).
5. dTMP => dTDP. ATP + dTMP <=> ADP + dTDP (R02094, EC 2.7.4.9). Catalysed by dTMP kinase: tmk (KPS_000034).
6. dTDP <=> dTTP. ATP + dTDP <=> ADP + dTTP (R02093, EC 2.7.4.6). Catalysed by nucleoside-diphosphate kinase: ndk.

Adenine ribonucleotide degradation, AMP => Urate (module M00958, partly present)
1. AMP => IMP. Reaction R00181.
2. IMP => Inosine. IMP + H2O <=> Inosine + Orthophosphate (R01126, EC 3.1.3.5). Catalysed by 5'/3'-nucleotidase: surE (KPS_000032), surE (KPS_003405).
3. From the substrate of step 1: AMP => Adenosine. AMP + H2O <=> Adenosine + Orthophosphate (R00183, EC 3.1.3.5). Catalysed by 5'/3'-nucleotidase: surE.
4. Adenosine => Inosine. Adenosine + H2O <=> Inosine + Ammonia (R01560, EC 3.5.4.4). Catalysed by purine-nucleoside/S-methyl-5'-thioadenosine phosphorylase / adenosine deaminase: KPS_002689.
5. Inosine <=> Hypoxanthine. Inosine + Orthophosphate <=> Hypoxanthine + alpha-D-Ribose 1-phosphate (R01863, EC 2.4.2.1). Catalysed by purine-nucleoside phosphorylase: KPS_001013; purine-nucleoside/S-methyl-5'-thioadenosine phosphorylase / adenosine deaminase: KPS_002689.
6. Hypoxanthine => Xanthine. Reaction R01768 or R01769.
7. Xanthine => Urate. Reaction R02103 or R02107.

Guanine ribonucleotide degradation, GMP => Urate (module M00959, partly present)
1. GMP => Guanosine. GMP + H2O <=> Guanosine + Orthophosphate (R01227, EC 3.1.3.5). Catalysed by 5'/3'-nucleotidase: surE.
2. Guanosine <=> Guanine. Guanosine + Orthophosphate <=> Guanine + alpha-D-Ribose 1-phosphate (R02147, EC 2.4.2.1). Catalysed by purine-nucleoside phosphorylase: KPS_001013; purine-nucleoside/S-methyl-5'-thioadenosine phosphorylase / adenosine deaminase: KPS_002689.
3. Guanine => Xanthine. Reaction R01676.
4. Xanthine => Urate. Reaction R02103 or R02107.

Further reactions
- Hypoxanthine => IMP. IMP + Diphosphate <=> Hypoxanthine + 5-Phospho-alpha-D-ribose 1-diphosphate (R01132, EC 2.4.2.8). Catalysed by hypoxanthine phosphoribosyltransferase: hpt (KPS_000591).
- dGMP => Deoxyguanosine. dGMP + H2O <=> Deoxyguanosine + Orthophosphate (R01968, EC 3.1.3.5). Catalysed by 5'/3'-nucleotidase: surE.
- Deoxyguanosine <=> Guanine. Deoxyguanosine + Orthophosphate <=> Guanine + 2-Deoxy-D-ribose 1-phosphate (R01969, EC 2.4.2.1). Catalysed by purine-nucleoside phosphorylase: KPS_001013.
- Guanine => GMP. GMP + Diphosphate <=> Guanine + 5-Phospho-alpha-D-ribose 1-diphosphate (R01229, EC 2.4.2.22, 2.4.2.8). Catalysed by hypoxanthine phosphoribosyltransferase: hpt; xanthine phosphoribosyltransferase: gpt (KPS_003471).
- dGMP <=> dGDP. ATP + dGMP <=> ADP + dGDP (R02090, EC 2.7.4.8). Catalysed by guanylate kinase: gmk.
- Uracil => UMP. UMP + Diphosphate <=> Uracil + 5-Phospho-alpha-D-ribose 1-diphosphate (R00966, EC 2.4.2.9). Catalysed by uracil phosphoribosyltransferase: upp (KPS_001104); pyrimidine operon attenuation protein / uracil phosphoribosyltransferase: pyrR (KPS_000184).
- UMP => Uridine. UMP + H2O <=> Uridine + Orthophosphate (R00963, EC 3.1.3.5). Catalysed by 5'/3'-nucleotidase: surE.
- CMP => Cytidine. CMP + H2O <=> Cytidine + Orthophosphate (R00511, EC 3.1.3.5). Catalysed by 5'/3'-nucleotidase: surE.
- CMP <=> CDP. ATP + CMP <=> ADP + CDP (R00512, EC 2.7.4.25). Catalysed by CMP/dCMP kinase: cmk (KPS_001102).
- dCMP => dUMP. dCMP + H2O <=> dUMP + Ammonia (R01663, EC 3.5.4.12). Catalysed by dCMP deaminase: KPS_003550.
- dUMP => dUDP. ATP + dUMP <=> ADP + dUDP (R02098, EC 2.7.4.9). Catalysed by dTMP kinase: tmk.
- dUMP => Deoxyuridine. dUMP + H2O <=> Deoxyuridine + Orthophosphate (R02102, EC 3.1.3.5). Catalysed by 5'/3'-nucleotidase: surE.
- dCMP => Deoxycytidine. dCMP + H2O <=> Deoxycytidine + Orthophosphate (R01664, EC 3.1.3.5). Catalysed by 5'/3'-nucleotidase: surE.
- dCMP <=> dCDP. ATP + dCMP <=> ADP + dCDP (R01665, EC 2.7.4.25). Catalysed by CMP/dCMP kinase: cmk.
- dTMP => Thymidine. dTMP + H2O <=> Thymidine + Orthophosphate (R01569, EC 3.1.3.5). Catalysed by 5'/3'-nucleotidase: surE.
- dTTP => dTMP. dTTP + H2O <=> dTMP + Diphosphate (R11323, EC 3.6.1.9, 3.6.1.-). Catalysed by nucleoside triphosphate diphosphatase: mazG (KPS_003532); nucleoside triphosphate pyrophosphatase: KPS_003005.
- Adenosine <=> AMP. ATP + Adenosine <=> ADP + AMP (R00185, EC 2.7.1.20). Catalysed by adenosine kinase: KPS_003380.
- Adenosine <=> Adenine. Adenosine + Orthophosphate <=> Adenine + alpha-D-Ribose 1-phosphate (R01561, EC 2.4.2.1). Catalysed by purine-nucleoside phosphorylase: KPS_001013; purine-nucleoside/S-methyl-5'-thioadenosine phosphorylase / adenosine deaminase: KPS_002689.
- Xanthine => Xanthosine 5'-phosphate. Xanthosine 5'-phosphate + Diphosphate <=> Xanthine + 5-Phospho-alpha-D-ribose 1-diphosphate (R02142, EC 2.4.2.22, 2.4.2.8). Catalysed by hypoxanthine phosphoribosyltransferase: hpt; xanthine phosphoribosyltransferase: gpt.
- Xanthosine 5'-phosphate => Xanthosine. Xanthosine 5'-phosphate + H2O <=> Xanthosine + Orthophosphate (R02719, EC 3.1.3.5). Catalysed by 5'/3'-nucleotidase: surE.
- Xanthosine <=> Xanthine. Xanthosine + Orthophosphate <=> Xanthine + alpha-D-Ribose 1-phosphate (R02297, EC 2.4.2.1). Catalysed by purine-nucleoside phosphorylase: KPS_001013.
- ATP => AMP. ATP + H2O <=> AMP + Diphosphate (R00087, EC 3.6.1.9). Catalysed by nucleoside triphosphate diphosphatase: mazG.
- ATP => dATP. ATP + Formate <=> dATP + CO2 + H2O (R11634, EC 1.1.98.6). Catalysed by ribonucleoside-triphosphate reductase (formate): KPS_002066.
- GTP => GMP. GTP + H2O <=> GMP + Diphosphate (R00426, EC 3.6.1.9). Catalysed by nucleoside triphosphate diphosphatase: mazG.
- GTP => dGTP. GTP + Formate <=> dGTP + CO2 + H2O (R11633, EC 1.1.98.6). Catalysed by ribonucleoside-triphosphate reductase (formate): KPS_002066.
- UTP => UMP. UTP + H2O <=> UMP + Diphosphate (R00662, EC 3.6.1.9, 3.6.1.-). Catalysed by nucleoside triphosphate diphosphatase: mazG; nucleoside triphosphate pyrophosphatase: KPS_003005.
- UTP => dUTP. UTP + Formate <=> dUTP + CO2 + H2O (R11635, EC 1.1.98.6). Catalysed by ribonucleoside-triphosphate reductase (formate): KPS_002066.
- CTP => CMP. CTP + H2O <=> CMP + Diphosphate (R00515, EC 3.6.1.9, 3.6.1.-). Catalysed by nucleoside triphosphate diphosphatase: mazG; nucleoside triphosphate pyrophosphatase: KPS_003005.
- CTP => dCTP. CTP + Formate <=> dCTP + CO2 + H2O (R11636, EC 1.1.98.6). Catalysed by ribonucleoside-triphosphate reductase (formate): KPS_002066.
- XTP => Xanthosine 5'-phosphate. XTP + H2O <=> Xanthosine 5'-phosphate + Diphosphate (R02720, EC 3.6.1.66). Catalysed by XTP/dITP diphosphohydrolase: KPS_001941.
- dIDP <=> dITP. ATP + dIDP <=> ADP + dITP (R03530, EC 2.7.4.6). Catalysed by nucleoside-diphosphate kinase: ndk.
- dITP => 2'-Deoxyinosine 5'-phosphate. dITP + H2O <=> 2'-Deoxyinosine 5'-phosphate + Diphosphate (R03531, EC 3.6.1.66). Catalysed by XTP/dITP diphosphohydrolase: KPS_001941.
- 2'-Deoxyinosine 5'-phosphate => Deoxyinosine. 2'-Deoxyinosine 5'-phosphate + H2O <=> Deoxyinosine + Orthophosphate (R12958, EC 3.1.3.5). Catalysed by 5'/3'-nucleotidase: surE.
- Deoxyinosine <=> Hypoxanthine. Deoxyinosine + Orthophosphate <=> Hypoxanthine + 2-Deoxy-D-ribose 1-phosphate (R02748, EC 2.4.2.1). Catalysed by purine-nucleoside phosphorylase: KPS_001013.
- IDP <=> ITP. ATP + IDP <=> ADP + ITP (R00722, EC 2.7.4.6). Catalysed by nucleoside-diphosphate kinase: ndk.
- dAMP <=> dADP. ATP + dAMP <=> ADP + dADP (R01547, EC 2.7.4.3). Catalysed by adenylate kinase: KPS_000395.
- dAMP => Deoxyadenosine. dAMP + H2O <=> Deoxyadenosine + Orthophosphate (R02088, EC 3.1.3.5). Catalysed by 5'/3'-nucleotidase: surE.
- Deoxyadenosine <=> Adenine. Deoxyadenosine + Orthophosphate <=> Adenine + 2-Deoxy-D-ribose 1-phosphate (R02557, EC 2.4.2.1). Catalysed by purine-nucleoside phosphorylase: KPS_001013.

Modules complete in this genome
- Adenine ribonucleotide biosynthesis, IMP => ADP,ATP (M00049)
- Guanine ribonucleotide biosynthesis, IMP => GDP,GTP (M00050)
- Pyrimidine ribonucleotide biosynthesis, UMP => UDP/UTP,CDP/CTP (M00052)
